A KEGG organism pathway
Organism: Dysgonomonas sp. HDW5B (Prokaryotes > Bacteria > Bacteroidota > Dysgonomonas)
Genes are placed on KEGG's reference pathway by orthology. The organism may not use every step.
Only part of this genome's gene assignments is listed here.

## Genes
* icd (G7051_01830): NADP-dependent isocitrate dehydrogenase [K00031; EC 1.1.1.42]
* G7051_03315: long-chain fatty acid--CoA ligase [K01897; EC 6.2.1.3]
* G7051_04095: long-chain fatty acid--CoA ligase [K01897; EC 6.2.1.3]
* G7051_17210: long-chain fatty acid--CoA ligase [K01897; EC 6.2.1.3]
* G7051_17290: catalase [K03781; EC 1.11.1.6]
* G7051_16335: superoxide dismutase [K04564; EC 1.15.1.1]

This pathway is Peroxisome - Dysgonomonas sp. HDW5B.
KEGG pathway dyh04146
Class: Cellular Processes > Transport and catabolism

Peroxisomes are essential organelles that play a key role in redox signalling and lipid homeostasis. They contribute to many crucial metabolic processes such as fatty acid oxidation, biosynthesis of ether lipids and free radical detoxification. The biogenesis of peroxisomes starts with the early peroxins PEX3, PEX16 and PEX19 and proceeds via several steps. The import of membrane proteins into peroxisomes needs PEX19 for recognition, targeting and insertion via docking at PEX3. Matrix proteins in the cytosol are recognized by peroxisomal targeting signals (PTS) and transported to the docking complex at the peroxisomal membrane. Peroxisomes' deficiencies lead to severe and often fatal inherited peroxisomal disorders (PD). PDs are usually classified in two groups. The first group is disorders of peroxisome biogenesis which include Zellweger syndrome, and the second group is single peroxisomal enzyme deficiencies.
